Pathway: Biosynthesis of cofactors - Shewanella loihica (part 2 of 2)
KEGG pathway slo01240
Organism: Shewanella loihica (Prokaryotes > Bacteria > other Gammaproteobacteria > Shewanella)
The steps and any description are KEGG's general ones. This genome's genes are matched to them by orthology.

[Pyridoxal phosphate biosynthesis, erythrose-4P => pyridoxal-P (module M00124, complete in this genome)]
5. 2-Amino-3-oxo-4-phosphonooxybutyrate => 3-Amino-2-oxopropyl phosphate. 2-Amino-3-oxo-4-phosphonooxybutyrate <=> 3-Amino-2-oxopropyl phosphate + CO2 (R07406, EC 1.1.1.262). Catalysed by 4-hydroxythreonine-4-phosphate dehydrogenase: Shew_0880.
6. 3-Amino-2-oxopropyl phosphate => Pyridoxine phosphate. 3-Amino-2-oxopropyl phosphate + 1-Deoxy-D-xylulose 5-phosphate <=> Pyridoxine phosphate + Orthophosphate + 2 H2O (R05838, EC 2.6.99.2). Catalysed by pyridoxine 5-phosphate synthase: Shew_1057.
7. Pyridoxine phosphate => Pyridoxal phosphate. Pyridoxine phosphate + Oxygen <=> Hydrogen peroxide + Pyridoxal phosphate (R00278, EC 1.4.3.5). Catalysed by pyridoxamine 5'-phosphate oxidase: Shew_1622.

[Pyrimidine ribonucleotide biosynthesis, UMP => UDP/UTP,CDP/CTP (module M00052, complete in this genome)]
1. UMP <=> UDP. ATP + UMP <=> ADP + UDP (R00158, EC 2.7.4.22). Catalysed by uridylate kinase: Shew_2633.
2. UDP <=> UTP. ATP + UDP <=> ADP + UTP (R00156, EC 2.7.4.6). Catalysed by nucleoside-diphosphate kinase: Shew_2310.
3. UTP => CTP. ATP + UTP + Ammonia <=> ADP + Orthophosphate + CTP (R00571, EC 6.3.4.2). Catalysed by CTP synthase: Shew_1204. Alternatively: ATP + UTP + L-Glutamine + H2O <=> ADP + Orthophosphate + CTP + L-Glutamate (R00573, EC 6.3.4.2). Catalysed by CTP synthase: Shew_1204.
4. CTP <=> CDP. ATP + CDP <=> ADP + CTP (R00570, EC 2.7.4.6). Catalysed by nucleoside-diphosphate kinase: Shew_2310.

[NAD biosynthesis, aspartate => quinolinate => NAD (module M00115, complete in this genome)]
1. L-Aspartate => Iminoaspartate. L-Aspartate + Oxygen <=> Iminoaspartate + Hydrogen peroxide (R00481, EC 1.4.3.16). Catalysed by L-aspartate oxidase: Shew_1047.
2. Iminoaspartate => Quinolinate. Quinolinate + 2 H2O + Orthophosphate <=> Iminoaspartate + Glycerone phosphate (R04292, EC 2.5.1.72). Catalysed by quinolinate synthase: Shew_1928.
3. Quinolinate => Nicotinate D-ribonucleotide. Nicotinate D-ribonucleotide + Diphosphate + CO2 <=> Quinolinate + 5-Phospho-alpha-D-ribose 1-diphosphate (R03348, EC 2.4.2.19). Catalysed by nicotinate-nucleotide pyrophosphorylase (carboxylating): Shew_3435.
4. Nicotinate D-ribonucleotide => Deamino-NAD+. ATP + Nicotinate D-ribonucleotide <=> Diphosphate + Deamino-NAD+ (R03005, EC 2.7.7.18). Catalysed by nicotinate-nucleotide adenylyltransferase: Shew_2932.
5. Deamino-NAD+ => NAD+. ATP + Deamino-NAD+ + Ammonia <=> AMP + Diphosphate + NAD+ (R00189, EC 6.3.1.5). Catalysed by NAD+ synthase: Shew_1464.

[Coenzyme A biosynthesis, pantothenate => CoA (module M00120, complete in this genome)]
1. Pantothenate => D-4'-Phosphopantothenate. ATP + Pantothenate <=> ADP + D-4'-Phosphopantothenate (R03018, EC 2.7.1.33). Catalysed by type I pantothenate kinase: Shew_0143.
2. D-4'-Phosphopantothenate => (R)-4'-Phosphopantothenoyl-L-cysteine. CTP + D-4'-Phosphopantothenate + L-Cysteine <=> CMP + Diphosphate + (R)-4'-Phosphopantothenoyl-L-cysteine (R04231, EC 6.3.2.5). Catalysed by phosphopantothenoylcysteine decarboxylase / phosphopantothenate---cysteine ligase: Shew_3482.
3. (R)-4'-Phosphopantothenoyl-L-cysteine => Pantetheine 4'-phosphate. (R)-4'-Phosphopantothenoyl-L-cysteine <=> Pantetheine 4'-phosphate + CO2 (R03269, EC 4.1.1.36). Catalysed by phosphopantothenoylcysteine decarboxylase / phosphopantothenate---cysteine ligase: Shew_3482.
4. Pantetheine 4'-phosphate => Dephospho-CoA. ATP + Pantetheine 4'-phosphate <=> Diphosphate + Dephospho-CoA (R03035, EC 2.7.7.3). Catalysed by pantetheine-phosphate adenylyltransferase: Shew_3692.
5. Dephospho-CoA => CoA. ATP + Dephospho-CoA <=> ADP + CoA (R00130, EC 2.7.1.24). Catalysed by dephospho-CoA kinase: Shew_3441.

[Biotin biosynthesis, pimeloyl-ACP/CoA => biotin (module M00123, complete in this genome)]
1. Pimeloyl-[acyl-carrier protein] => 8-Amino-7-oxononanoate. Pimeloyl-[acyl-carrier protein] + L-Alanine <=> 8-Amino-7-oxononanoate + Acyl-carrier protein + CO2 (R10124, EC 2.3.1.47). Catalysed by 8-amino-7-oxononanoate synthase: Shew_1720.
2. New starting compound: Pimeloyl-CoA => 8-Amino-7-oxononanoate. Pimeloyl-CoA + L-Alanine <=> 8-Amino-7-oxononanoate + CoA + CO2 (R03210, EC 2.3.1.47). Catalysed by 8-amino-7-oxononanoate synthase: Shew_1720.
3. 8-Amino-7-oxononanoate => 7,8-Diaminononanoate. S-Adenosyl-L-methionine + 8-Amino-7-oxononanoate <=> S-Adenosyl-4-methylthio-2-oxobutanoate + 7,8-Diaminononanoate (R03231, EC 2.6.1.62). Catalysed by adenosylmethionine---8-amino-7-oxononanoate aminotransferase: Shew_1718.
4. 7,8-Diaminononanoate => Dethiobiotin. ATP + 7,8-Diaminononanoate + CO2 <=> ADP + Orthophosphate + Dethiobiotin (R03182, EC 6.3.3.3). Catalysed by dethiobiotin synthetase: Shew_1722.
5. Dethiobiotin => Biotin. Dethiobiotin + Sulfur donor + 2 S-Adenosyl-L-methionine + 2 e- + 2 H+ <=> Biotin + 2 L-Methionine + 2 5'-Deoxyadenosine (R01078, EC 2.8.1.6). Catalysed by biotin synthase: Shew_1719.

[Molybdenum cofactor biosynthesis, GTP => molybdenum cofactor (module M00880, complete in this genome)]
1. GTP => (8S)-3',8-Cyclo-7,8-dihydroguanosine 5'-triphosphate. GTP + S-Adenosyl-L-methionine + Reduced acceptor <=> (8S)-3',8-Cyclo-7,8-dihydroguanosine 5'-triphosphate + 5'-Deoxyadenosine + L-Methionine + Acceptor (R09394, EC 4.1.99.22). Catalysed by GTP 3',8-cyclase: Shew_0087, Shew_3688.
2. (8S)-3',8-Cyclo-7,8-dihydroguanosine 5'-triphosphate => Precursor Z. (8S)-3',8-Cyclo-7,8-dihydroguanosine 5'-triphosphate + H2O <=> Precursor Z + Diphosphate (R11372, EC 4.6.1.17). Catalysed by cyclic pyranopterin monophosphate synthase: Shew_0089.
3. Precursor Z => Molybdopterin. Precursor Z + 2 Thiocarboxy-[sulfur-carrier protein] <=> Molybdopterin + 2 Sulfur-carrier protein (R09395, EC 2.8.1.12). Catalysed by molybdopterin synthase catalytic subunit: Shew_0091.
4. Molybdopterin => Adenylated molybdopterin. ATP + Molybdopterin <=> Diphosphate + Adenylated molybdopterin (R09726, EC 2.7.7.75). Catalysed by molybdopterin adenylyltransferase: Shew_0088; molybdopterin adenylyltransferase: Shew_3787.
5. Adenylated molybdopterin => Molybdoenzyme molybdenum cofactor. Adenylated molybdopterin + Molybdate <=> Molybdoenzyme molybdenum cofactor + AMP + H2O (R09735, EC 2.10.1.1). Catalysed by molybdopterin molybdotransferase: Shew_0046, Shew_3687.

[Adenine ribonucleotide biosynthesis, IMP => ADP,ATP (module M00049, complete in this genome)]
1. IMP => N6-(1,2-Dicarboxyethyl)-AMP. GTP + IMP + L-Aspartate <=> GDP + Orthophosphate + N6-(1,2-Dicarboxyethyl)-AMP (R01135, EC 6.3.4.4). Catalysed by adenylosuccinate synthase: Shew_3291.
2. N6-(1,2-Dicarboxyethyl)-AMP => AMP. N6-(1,2-Dicarboxyethyl)-AMP <=> Fumarate + AMP (R01083, EC 4.3.2.2). Catalysed by adenylosuccinate lyase: Shew_1558.
3. AMP => ADP. ATP + AMP <=> 2 ADP (R00127, EC 2.7.4.3). Catalysed by adenylate kinase: Shew_2230.
4. ADP => ATP. ATP + NDP <=> ADP + Nucleoside triphosphate (R00331, EC 2.7.4.6). Catalysed by nucleoside-diphosphate kinase: Shew_2310.

[C1-unit interconversion, prokaryotes (module M00140, complete in this genome)]
1. Tetrahydrofolate => 5,10-Methylenetetrahydrofolate. 5,10-Methylenetetrahydrofolate + Glycine + H2O <=> Tetrahydrofolate + L-Serine (R00945, EC 2.1.2.1). Catalysed by glycine hydroxymethyltransferase: Shew_1185.
2. 5,10-Methylenetetrahydrofolate <=> 5,10-Methenyltetrahydrofolate. 5,10-Methylenetetrahydrofolate + NADP+ <=> 5,10-Methenyltetrahydrofolate + NADPH (R01220, EC 1.5.1.5). Catalysed by methylenetetrahydrofolate dehydrogenase (NADP+) / methenyltetrahydrofolate cyclohydrolase: Shew_2510.
3. 5,10-Methenyltetrahydrofolate <=> 10-Formyltetrahydrofolate. 5,10-Methenyltetrahydrofolate + H2O <=> 10-Formyltetrahydrofolate + H+ (R01655, EC 3.5.4.9). Catalysed by methylenetetrahydrofolate dehydrogenase (NADP+) / methenyltetrahydrofolate cyclohydrolase: Shew_2510.
4. 10-Formyltetrahydrofolate => Tetrahydrofolate. Tetrahydrofolate + Formate + ATP <=> ADP + Orthophosphate + 10-Formyltetrahydrofolate (R00943, EC 6.3.4.3). Catalysed by formate--tetrahydrofolate ligase: Shew_0443.

[Lipoic acid biosynthesis, plants and bacteria, octanoyl-ACP => dihydrolipoyl-E2/H (module M00881, complete in this genome)]
1. Octanoyl-[acp] => [Lipoyl-carrier protein E2]-N6-octanoyl-L-lysine. Octanoyl-[acp] + Lipoyl-carrier protein E2 <=> [Lipoyl-carrier protein E2]-N6-octanoyl-L-lysine + Acyl-carrier protein (R12427, EC 2.3.1.181). Catalysed by lipoyl(octanoyl) transferase: Shew_2941.
2. [Lipoyl-carrier protein E2]-N6-octanoyl-L-lysine => Enzyme N6-(dihydrolipoyl)lysine. [Lipoyl-carrier protein E2]-N6-octanoyl-L-lysine + [Fe-S] cluster scaffold protein carrying a [4Fe-4S]2+ cluster + 2 S-Adenosyl-L-methionine + 2 Reduced [2Fe-2S] ferredoxin + 8 H+ <=> Enzyme N6-(dihydrolipoyl)lysine + [Fe-S] cluster scaffold protein + 2 Hydrogen sulfide + 4 Fe2+ + 2 L-Methionine + 2 5'-Deoxyadenosine + 2 Oxidized [2Fe-2S] ferredoxin (R12423, EC 2.8.1.8). Catalysed by lipoyl synthase: Shew_2942.
3. From the substrate of step 1: Octanoyl-[acp] => [Glycine cleavage system H]-N6-octanoyl-L-lysine. Octanoyl-[acp] + Glycine cleavage system H <=> [Glycine cleavage system H]-N6-octanoyl-L-lysine + Acyl-carrier protein (R12428, EC 2.3.1.181). Catalysed by lipoyl(octanoyl) transferase: Shew_2941.
4. [Glycine cleavage system H]-N6-octanoyl-L-lysine => Dihydrolipoylprotein. [Glycine cleavage system H]-N6-octanoyl-L-lysine + [Fe-S] cluster scaffold protein carrying a [4Fe-4S]2+ cluster + 2 S-Adenosyl-L-methionine + 2 Reduced [2Fe-2S] ferredoxin + 8 H+ <=> Dihydrolipoylprotein + [Fe-S] cluster scaffold protein + 2 Hydrogen sulfide + 4 Fe2+ + 2 L-Methionine + 2 5'-Deoxyadenosine + 2 Oxidized [2Fe-2S] ferredoxin (R12424, EC 2.8.1.8). Catalysed by lipoyl synthase: Shew_2942.

[Glutathione biosynthesis, glutamate => glutathione (module M00118, complete in this genome)]
1. L-Glutamate => gamma-L-Glutamyl-L-cysteine. ATP + L-Glutamate + L-Cysteine <=> ADP + Orthophosphate + gamma-L-Glutamyl-L-cysteine (R00894, EC 6.3.2.2). Catalysed by glutamate---cysteine ligase: Shew_1227.
2. gamma-L-Glutamyl-L-cysteine => Glutathione. ATP + gamma-L-Glutamyl-L-cysteine + Glycine <=> ADP + Orthophosphate + Glutathione (R00497, EC 6.3.2.3). Catalysed by glutathione synthase: Shew_2899, Shew_3225.

[Pimeloyl-ACP biosynthesis, BioC-BioH pathway, malonyl-ACP => pimeloyl-ACP (module M00572, partly present)]
1. Malonyl-[acyl-carrier protein] => Malonyl-[acp] methyl ester. S-Adenosyl-L-methionine + Malonyl-[acyl-carrier protein] <=> S-Adenosyl-L-homocysteine + Malonyl-[acp] methyl ester (R09543, EC 2.1.1.197). Catalysed by malonyl-CoA O-methyltransferase: Shew_1721.
2. Malonyl-[acp] methyl ester => 3-Ketoglutaryl-[acp] methyl ester. Malonyl-[acp] methyl ester + Malonyl-[acyl-carrier protein] <=> 3-Ketoglutaryl-[acp] methyl ester + CO2 + Acyl-carrier protein (R10115, EC 2.3.1.179, 2.3.1.41). Catalysed by 3-oxoacyl-[acyl-carrier-protein] synthase I: Shew_2410, Shew_3523; 3-oxoacyl-[acyl-carrier-protein] synthase II: Shew_1605, Shew_3526.
3. 3-Ketoglutaryl-[acp] methyl ester => 3-Hydroxyglutaryl-[acp] methyl ester. 3-Ketoglutaryl-[acp] methyl ester + NADPH + H+ <=> 3-Hydroxyglutaryl-[acp] methyl ester + NADP+ (R10116, EC 1.1.1.100). Catalysed by 3-oxoacyl-[acyl-carrier protein] reductase: Shew_1322, Shew_1603, Shew_1673, Shew_3525.
4. 3-Hydroxyglutaryl-[acp] methyl ester => Enoylglutaryl-[acp] methyl ester. 3-Hydroxyglutaryl-[acp] methyl ester <=> Enoylglutaryl-[acp] methyl ester + H2O (R10117, EC 4.2.1.59). Catalysed by 3-hydroxyacyl-[acyl-carrier-protein] dehydratase: Shew_2624.
5. Enoylglutaryl-[acp] methyl ester => Glutaryl-[acp] methyl ester. Reaction R10118. No gene is listed for this step.
6. Glutaryl-[acp] methyl ester => 3-Ketopimeloyl-[acp] methyl ester. Glutaryl-[acp] methyl ester + Malonyl-[acyl-carrier protein] <=> 3-Ketopimeloyl-[acp] methyl ester + CO2 + Acyl-carrier protein (R10119, EC 2.3.1.179, 2.3.1.41). Catalysed by 3-oxoacyl-[acyl-carrier-protein] synthase I: Shew_2410, Shew_3523; 3-oxoacyl-[acyl-carrier-protein] synthase II: Shew_1605, Shew_3526.
7. 3-Ketopimeloyl-[acp] methyl ester => 3-Hydroxypimeloyl-[acp] methyl ester. 3-Ketopimeloyl-[acp] methyl ester + NADPH + H+ <=> 3-Hydroxypimeloyl-[acp] methyl ester + NADP+ (R10120, EC 1.1.1.100). Catalysed by 3-oxoacyl-[acyl-carrier protein] reductase: Shew_1322, Shew_1603, Shew_1673, Shew_3525.
8. 3-Hydroxypimeloyl-[acp] methyl ester => Enoylpimeloyl-[acp] methyl ester. 3-Hydroxypimeloyl-[acp] methyl ester <=> Enoylpimeloyl-[acp] methyl ester + H2O (R10121, EC 4.2.1.59). Catalysed by 3-hydroxyacyl-[acyl-carrier-protein] dehydratase: Shew_2624.
9. Enoylpimeloyl-[acp] methyl ester => Pimeloyl-[acyl-carrier protein] methyl ester. Reaction R10122. No gene is listed for this step.
10. Pimeloyl-[acyl-carrier protein] methyl ester => Pimeloyl-[acyl-carrier protein]. Pimeloyl-[acyl-carrier protein] methyl ester + H2O <=> Pimeloyl-[acyl-carrier protein] + Methanol (R09725, EC 3.1.1.85). Catalysed by pimeloyl-[acyl-carrier protein] methyl ester esterase: Shew_3630.

[Siroheme biosynthesis, glutamyl-tRNA => siroheme (module M00846, partly present)]
1. L-Glutamyl-tRNA(Glu) => (S)-4-Amino-5-oxopentanoate. Reaction R04109 (Shew_2913), as in step 2 of module M00121.
2. (S)-4-Amino-5-oxopentanoate => 5-Aminolevulinate. Reaction R02272 (Shew_1012), as in step 3 of module M00121.
3. 5-Aminolevulinate => Porphobilinogen. Reaction R00036 (Shew_3382), as in step 4 of module M00121.
4. Porphobilinogen => Hydroxymethylbilane. Reaction R00084 (Shew_0318), as in step 5 of module M00121.
5. Hydroxymethylbilane => Uroporphyrinogen III. Reaction R03165 (Shew_0317), as in step 6 of module M00121.
6. Uroporphyrinogen III => Precorrin 2. 2 S-Adenosyl-L-methionine + Uroporphyrinogen III <=> 2 S-Adenosyl-L-homocysteine + Precorrin 2 (R03194, EC 2.1.1.107). Catalysed by uroporphyrin-III C-methyltransferase: Shew_0672; uroporphyrin-III C-methyltransferase: Shew_0316.
7. Precorrin 2 => Sirohydrochlorin. Precorrin 2 + NAD+ <=> Sirohydrochlorin + NADH + H+ (R03947, EC 1.3.1.76). Catalysed by precorrin-2 dehydrogenase: Shew_2332.
8. Sirohydrochlorin => Siroheme. Reaction R02864. No gene is listed for this step.

[De novo pyrimidine biosynthesis, glutamine (+ PRPP) => UMP (module M00051, partly present)]
1. L-Glutamine => Carbamoyl phosphate. 2 ATP + L-Glutamine + HCO3- + H2O <=> 2 ADP + Orthophosphate + L-Glutamate + Carbamoyl phosphate (R00575, EC 6.3.5.5). Catalysed by carbamoyl-phosphate synthase large subunit: Shew_2838; carbamoyl-phosphate synthase small subunit: Shew_2839.
2. Carbamoyl phosphate => N-Carbamoyl-L-aspartate. Carbamoyl phosphate + L-Aspartate <=> Orthophosphate + N-Carbamoyl-L-aspartate (R01397, EC 2.1.3.2). Catalysed by aspartate carbamoyltransferase catalytic subunit: Shew_1013.
3. N-Carbamoyl-L-aspartate => (S)-Dihydroorotate. (S)-Dihydroorotate + H2O <=> N-Carbamoyl-L-aspartate (R01993, EC 3.5.2.3). Catalysed by dihydroorotase: Shew_0728.
4. (S)-Dihydroorotate => Orotate. (S)-Dihydroorotate + Quinone <=> Orotate + Hydroquinone (R01868, EC 1.3.5.2). Catalysed by dihydroorotate dehydrogenase: Shew_1810.
5. Orotate + 5-Phospho-alpha-D-ribose 1-diphosphate => Orotidine 5'-phosphate. Orotidine 5'-phosphate + Diphosphate <=> Orotate + 5-Phospho-alpha-D-ribose 1-diphosphate (R01870, EC 2.4.2.10). Catalysed by orotate phosphoribosyltransferase: Shew_3487.
6. Orotidine 5'-phosphate => UMP. Orotidine 5'-phosphate <=> UMP + CO2 (R00965, EC 4.1.1.23). Catalysed by orotidine-5'-phosphate decarboxylase: Shew_1958.

[Pantothenate biosynthesis, valine/L-aspartate => pantothenate (module M00119, partly present)]
1. L-Valine <=> 3-Methyl-2-oxobutanoic acid. L-Valine + 2-Oxoglutarate <=> 3-Methyl-2-oxobutanoic acid + L-Glutamate (R01214, EC 2.6.1.42). Catalysed by branched-chain amino acid aminotransferase: Shew_0278, Shew_0291.
2. 3-Methyl-2-oxobutanoic acid => 2-Dehydropantoate. 5,10-Methylenetetrahydrofolate + 3-Methyl-2-oxobutanoic acid + H2O <=> Tetrahydrofolate + 2-Dehydropantoate (R01226, EC 2.1.2.11). Catalysed by 3-methyl-2-oxobutanoate hydroxymethyltransferase: Shew_3133.
3. 2-Dehydropantoate => (R)-Pantoate. (R)-Pantoate + NADP+ <=> 2-Dehydropantoate + NADPH + H+ (R02472, EC 1.1.1.169). Catalysed by 2-dehydropantoate 2-reductase: Shew_2895.
4. New starting compound: L-Aspartate => beta-Alanine. Reaction R00489. No gene is listed for this step.
5. (R)-Pantoate + beta-Alanine => Pantothenate. ATP + (R)-Pantoate + beta-Alanine <=> AMP + Diphosphate + Pantothenate (R02473, EC 6.3.2.1). Catalysed by pantoate--beta-alanine ligase: Shew_3134.

[Further reactions]
- Coproporphyrin III => Fe-coproporphyrin III. Fe-coproporphyrin III + 2 H+ <=> Coproporphyrin III + Fe2+ (R11329, EC 4.99.1.9). Catalysed by protoporphyrin/coproporphyrin ferrochelatase: Shew_1140, Shew_2229.
- 3-Hydroxy-L-kynurenine => 3-Hydroxyanthranilate. 3-Hydroxy-L-kynurenine + H2O <=> 3-Hydroxyanthranilate + L-Alanine (R02668, EC 3.7.1.3). Catalysed by kynureninase: Shew_3556.
- D-Glucose 1-phosphate => UDP-glucose. UTP + D-Glucose 1-phosphate <=> Diphosphate + UDP-glucose (R00289, EC 2.7.7.9). Catalysed by UTP--glucose-1-phosphate uridylyltransferase: Shew_1418, Shew_1434.
- Thiamin monophosphate => Thiamine. Thiamin monophosphate + H2O <=> Thiamine + Orthophosphate (R02135, EC 3.1.3.1). Catalysed by alkaline phosphatase: Shew_1157, Shew_1158, Shew_3226.
- 8-Amino-7-(carboxyamino)nonanoate => Dethiobiotin. 8-Amino-7-(carboxyamino)nonanoate + ATP <=> Dethiobiotin + ADP + Orthophosphate (R12934, EC 6.3.3.3). Catalysed by dethiobiotin synthetase: Shew_1722.
- Chorismate => 4-Amino-4-deoxychorismate. Chorismate + L-Glutamine <=> 4-Amino-4-deoxychorismate + L-Glutamate (R01716, EC 2.6.1.85). Catalysed by para-aminobenzoate synthetase component II: Shew_0575; para-aminobenzoate synthetase component I: Shew_1903.
- 4-Amino-4-deoxychorismate => 4-Aminobenzoate. 4-Amino-4-deoxychorismate <=> 4-Aminobenzoate + Pyruvate (R05553, EC 4.1.3.38). Catalysed by 4-amino-4-deoxychorismate lyase: Shew_1577.
- Heme => Heme O. Heme + H2O + trans,trans-Farnesyl diphosphate <=> Heme O + Diphosphate (R07411, EC 2.5.1.141). Catalysed by heme o synthase: Shew_0117, Shew_0370.
- Heme O => Heme A. Heme O + H2O + 2 Acceptor <=> Heme A + 2 Reduced acceptor (R07412, EC 1.17.99.9). Catalysed by heme a synthase: Shew_0118.
- GTP => 7,8-Dihydroneopterin 3'-triphosphate. GTP + H2O <=> 7,8-Dihydroneopterin 3'-triphosphate + Formate (R00424, EC 3.5.4.16). Catalysed by GTP cyclohydrolase IA: Shew_3486.
- 4-Methyl-5-(2-phosphooxyethyl)thiazole + 4-Amino-5-hydroxymethyl-2-methylpyrimidine diphosphate => Thiamin monophosphate. 4-Amino-5-hydroxymethyl-2-methylpyrimidine diphosphate + 4-Methyl-5-(2-phosphooxyethyl)thiazole <=> Diphosphate + Thiamin monophosphate (R03223, EC 2.5.1.3). Catalysed by hydroxymethylpyrimidine kinase / phosphomethylpyrimidine kinase / thiamine-phosphate diphosphorylase: Shew_2095.
- NAD+ => NADP+. ATP + NAD+ <=> ADP + NADP+ (R00104, EC 2.7.1.23). Catalysed by NAD+ kinase: Shew_2773.
- Dihydrofolate <=> Folate. Dihydrofolate + NAD+ <=> Folate + NADH + H+ (R02235, EC 1.5.1.3). Catalysed by dihydrofolate reductase: Shew_0874.
- Folate => Tetrahydrofolate. Tetrahydrofolate + 2 NAD+ <=> Folate + 2 NADH + 2 H+ (R00937, EC 1.5.1.3). Catalysed by dihydrofolate reductase: Shew_0874.
- Tetrahydrofolate <=> THF-L-glutamate. ATP + Tetrahydrofolate + L-Glutamate <=> ADP + Orthophosphate + THF-L-glutamate (R00942, EC 6.3.2.17). Catalysed by dihydrofolate synthase / folylpolyglutamate synthase: Shew_2305.
- Folate => Tetrahydrofolate. Tetrahydrofolate + 2 NADP+ <=> Folate + 2 NADPH + 2 H+ (R00940, EC 1.5.1.3). Catalysed by dihydrofolate reductase: Shew_0874.
- Dihydrofolate <=> Folate. Dihydrofolate + NADP+ <=> Folate + NADPH + H+ (R02236, EC 1.5.1.3). Catalysed by dihydrofolate reductase: Shew_0874.
- 4-Amino-5-hydroxymethyl-2-methylpyrimidine => 4-Amino-2-methyl-5-(phosphooxymethyl)pyrimidine. ATP + 4-Amino-5-hydroxymethyl-2-methylpyrimidine <=> ADP + 4-Amino-2-methyl-5-(phosphooxymethyl)pyrimidine (R03471, EC 2.7.1.49). Catalysed by hydroxymethylpyrimidine kinase / phosphomethylpyrimidine kinase / thiamine-phosphate diphosphorylase: Shew_2095.
- Enzyme N6-(dihydrolipoyl)lysine <=> Enzyme N6-(lipoyl)lysine. Enzyme N6-(dihydrolipoyl)lysine + NAD+ <=> Enzyme N6-(lipoyl)lysine + NADH + H+ (R07618, EC 1.8.1.4). Catalysed by dihydrolipoyl dehydrogenase: Shew_3429.
- L-Methionine => S-Adenosyl-L-methionine. Orthophosphate + Diphosphate + S-Adenosyl-L-methionine <=> ATP + L-Methionine + H2O (R00177, EC 2.5.1.6). Catalysed by S-adenosylmethionine synthetase: Shew_0751, Shew_3344.
- Cob(I)alamin => Cobamide coenzyme. ATP + Cob(I)alamin <=> Triphosphate + Cobamide coenzyme (R01492, EC 2.5.1.17). Catalysed by cob(I)alamin adenosyltransferase: Shew_0718.
- Biopterin => Tetrahydrobiopterin. Tetrahydrobiopterin + 2 NADP+ <=> Biopterin + 2 NADPH + 2 H+ (R01812, EC 1.5.1.33). Catalysed by pteridine reductase: Shew_2034.
- 3-(4-Hydroxyphenyl)pyruvate => Homogentisate. 3-(4-Hydroxyphenyl)pyruvate + Oxygen <=> Homogentisate + CO2 (R02521, EC 1.13.11.27). Catalysed by 4-hydroxyphenylpyruvate dioxygenase: Shew_2155.
- L-Cysteine => [Enzyme]-S-sulfanylcysteine. [Enzyme]-cysteine + L-Cysteine <=> [Enzyme]-S-sulfanylcysteine + L-Alanine (R07460, EC 2.8.1.7). Catalysed by cysteine desulfurase: Shew_2317, Shew_3354.
- Biopterin => 7,8-Dihydrobiopterin. 7,8-Dihydrobiopterin + NADP+ <=> Biopterin + NADPH + H+ (R12644, EC 1.5.1.33). Catalysed by pteridine reductase: Shew_2034.
- 7,8-Dihydrobiopterin => Tetrahydrobiopterin. Tetrahydrobiopterin + NADP+ <=> 7,8-Dihydrobiopterin + NADPH + H+ (R11765, EC 1.5.1.3, 1.5.1.33). Catalysed by dihydrofolate reductase: Shew_0874; pteridine reductase: Shew_2034.
- THF-polyglutamate <=> THF-polyglutamate. ATP + THF-polyglutamate(n) + L-Glutamate <=> ADP + Orthophosphate + THF-polyglutamate(n+1) (R04241, EC 6.3.2.17). Catalysed by dihydrofolate synthase / folylpolyglutamate synthase: Shew_2305.

[Other genes on the map]
- Shew_2786: Sterol-binding domain protein [K24843]

[Modules complete in this genome]
- Riboflavin biosynthesis, plants and bacteria, GTP => riboflavin/FMN/FAD (M00125)
- Tetrahydrofolate biosynthesis, GTP => THF (M00126)
- Thiamine biosynthesis, prokaryotes, AIR (+ DXP/tyrosine) => TMP/TPP (M00127)
- Adenine ribonucleotide biosynthesis, IMP => ADP,ATP (M00049)
- Pyrimidine ribonucleotide biosynthesis, UMP => UDP/UTP,CDP/CTP (M00052)
- C1-unit interconversion, prokaryotes (M00140)
- NAD biosynthesis, aspartate => quinolinate => NAD (M00115)
- Menaquinone biosynthesis, chorismate (+ polyprenyl-PP) => menaquinol (M00116)
- Ubiquinone biosynthesis, prokaryotes, chorismate (+ polyprenyl-PP) => ubiquinol (M00117)
- Glutathione biosynthesis, glutamate => glutathione (M00118)
- Coenzyme A biosynthesis, pantothenate => CoA (M00120)
- Heme biosynthesis, plants and bacteria, glutamate => heme (M00121)
- Cobalamin biosynthesis, cobyrinate a,c-diamide => cobalamin (M00122)
- Biotin biosynthesis, pimeloyl-ACP/CoA => biotin (M00123)
- Pyridoxal phosphate biosynthesis, erythrose-4P => pyridoxal-P (M00124)
- Lipoic acid biosynthesis, plants and bacteria, octanoyl-ACP => dihydrolipoyl-E2/H (M00881)
- Molybdenum cofactor biosynthesis, GTP => molybdenum cofactor (M00880)
- Ubiquinone biosynthesis, O2-independent, prokaryotes, chorismate (+ polyprenyl-PP) => ubiquinol (M00989)
